Lactobacillus farciminis strain 8-2 (Tjmoutinho/Lactobacillus): Propanoate metabolism
Organism: Companilactobacillus farciminis
7 reactions and 11 genes.
The model file names no subsystems; reactions are grouped by the subsystem or pathway that their identifiers have in BiGG, VMH, KEGG or MetaCyc, so a group may be only a fragment of its pathway.

1. (S)-2-Methyl-3-oxopropanoyl-CoA:pyruvate carboxyltransferase (rxn00678_c), EC 2.1.3.1
   Pyruvate + D-methylmalonyl-CoA ⇌ Oxaloacetate + Propionyl-CoA  (cytosol)
   Genes: 1612_._31_._peg_._2208 or 1612_._31_._peg_._2209

2. Malonyl-CoA:pyruvate carboxytransferase (rxn00258_c), EC 2.1.3.1
   Pyruvate + Malonyl-CoA ⇌ Acetyl-CoA + Oxaloacetate  (cytosol)
   Genes: 1612_._31_._peg_._2208 or 1612_._31_._peg_._2209

3. propanoyl-CoA:phosphate propanoyltransferase (rxn00670_c), EC 2.3.1.-, 2.3.1.222, 2.3.1.8
   Phosphate + Propionyl-CoA ⇌ CoA + Propionyl phosphate  (cytosol)
   Genes: 1612_._31_._peg_._1879

4. ATP:propanoate phosphotransferase (rxn00985_c), EC 2.7.2.1, 2.7.2.15
   ATP + Propionate ⇌ ADP + Propionyl phosphate  (cytosol)
   Genes: 1612_._31_._peg_._1766 or 1612_._31_._peg_._1780 or 1612_._31_._peg_._1853

5. 3-oxopropanoate:NADP+ oxidoreductase (CoA-malonylating) (rxn00532_c), EC 1.2.1.-, 1.2.1.18, 1.2.1.75
   NADP + CoA + 3-Oxopropanoate ⇌ NADPH + H+ + Malonyl-CoA  (cytosol)
   Genes: 1612_._31_._peg_._1262

6. (S)-Methylmalonyl-CoA hydrolase (rxn01995_c), EC 3.1.2.17
   H2O + D-methylmalonyl-CoA ⇌ CoA + H+ + Methylmalonate  (cytosol)
   Genes: 1612_._31_._peg_._1080

7. 2-Hydroxybutyrate:NAD+ oxidoreductase (rxn00741_c), EC 1.1.1.27
   NAD + 2-Hydroxybutyrate ⇌ NADH + H+ + 2-Oxobutyrate  (cytosol)
   Genes: 1612_._31_._peg_._2245 or 1612_._31_._peg_._2247 or 1612_._31_._peg_._465